17_03182016 (cdanielmachado/kefir_paper): Valine, leucine and isoleucine degradation
Organism: an organism or community that the file does not name
3 reactions and 4 genes.
The model file names no subsystems; reactions are grouped by the subsystem or pathway that their identifiers have in BiGG, VMH, KEGG or MetaCyc, so a group may be only a fragment of its pathway.

reaction | equation | compartment | EC | gene rule | PMID
2-oxoisovalerate dehydrogenase (acylating; 4-methyl-2-oxopentaoate) | 4-Methyl-2-oxopentanoate + CoA + NAD+ <-> CO2 + Isovaleryl-CoA + NADH | cytosol | 1.2.1.25 | PROKKA_02012 and PROKKA_02013 and PROKKA_02014 and PROKKA_02015 | -
2-oxoisovalerate dehydrogenase (acylating; 3-methyl-2-oxobutanoate) | 3-Methyl-2-oxobutanoate + CoA + NAD+ -> CO2 + Isobutyryl-CoA + NADH | cytosol | 1.2.1.25 | PROKKA_02012 and PROKKA_02013 and PROKKA_02014 and PROKKA_02015 | -
2-oxoisovalerate dehydrogenase (acylating; 3-methyl-2-oxopentanoate) | (S)-3-Methyl-2-oxopentanoate + CoA + NAD+ -> 2-Methylbutanoyl-CoA + CO2 + NADH | cytosol | 1.2.1.25 | PROKKA_02012 and PROKKA_02013 and PROKKA_02014 and PROKKA_02015 | -

Genes: PROKKA_02012, PROKKA_02013, PROKKA_02014, PROKKA_02015